Porphyrin and chlorophyll metabolism in Helicobacter pylori oki422
Subsystem of 1382924.3 (emmamglass/Bacterial_Pathogens_GENRE_Database), a genome-scale metabolic model of Helicobacter pylori oki422. It holds 20 reactions and 20 genes.
The model file names no subsystems; reactions are grouped by the subsystem or pathway that their identifiers have in BiGG, VMH, KEGG or MetaCyc, so a group may be only a fragment of its pathway.
The model names genes by KEGG entries, such as pbq:C3V37_02295. These are probably homologs, not this organism's own genes.

1. rxn07588 (rxn07588_c), EC 2.1.1.-, 2.1.1.132
   S-Adenosyl-L-methionine + Cobalt-precorrin 6B <-> Cobalt-precorrin 7 + S-Adenosyl-homocysteine + H+  (cytosol)
   Genes: pbq:C3V37_02295

2. S-Adenosyl-L-Methionine:Cobalt-Precorrin-5B (C1)-Methyltransferase (rxn07587_c), EC 2.1.1.195
   Cobalt-precorrin 5B + S-Adenosyl-L-methionine <-> Cobalt-precorrin 6 + S-Adenosyl-homocysteine + H+  (cytosol)
   Genes: pth:PTH_0951 or fpra:CG447_11805

3. rxn11665 (rxn11665_c)
   Mg-Protoporphyrin IX 13-monomethyl ester + H2O + A <-> 13(1)-Hydroxy-Mg-protoporphyrin IX 13-monomethyl ester + AH2  (cytosol)
   Genes: dti:Desti_0268 or eac:EAL2_c06740

4. rxn11666 (rxn11666_c)
   13(1)-Hydroxy-Mg-protoporphyrin IX 13-monomethyl ester + A <-> 13(1)-Oxo-Mg-protoporphyrin IX 13-monomethyl ester + AH2  (cytosol)
   Genes: dti:Desti_0268 or eac:EAL2_c06740

5. rxn11667 (rxn11667_c)
   13(1)-Oxo-Mg-protoporphyrin IX 13-monomethyl ester + A <-> Divinylprotochlorophyllide + AH2  (cytosol)
   Genes: dti:Desti_0268 or eac:EAL2_c06740

6. RXN-10642 (rxn35415_c), EC 4.1.1.37
   UroporphyrinogenI + 4 H+ -> CoproporphyrinogenI + 4 CO2  (cytosol)
   Genes: hpyf:HPOKI422_03985

7. Anaerobic Cobalt Chelatase (rxn37661_c), EC 4.99.1.3
   Co2+ + Sirohydrochlorin <-> Cobalt-precorrin 2 + 2 H+  (cytosol)
   Genes: kal:KALB_1452

8. CobT (rxn38087_c), EC 2.4.2.21
   Dimethylbenzimidazole + Nicotinate ribonucleotide <-> alpha-Ribazole 5'-phosphate + H+ + Niacin  (cytosol)
   Genes: bpsa:BBU_1201

9. Ferroxidase, Iron Ii:Oxygen Oxidoreductase (rxn31826_c), EC 1.16.3.1
   O2 + 4 H+ + 4 Fe2+ <-> 4 fe3 + 2 H2O  (cytosol)
   Genes: saci:Sinac_7157

10. Glutamate--Trna Ligase (rxn32256_c), EC 6.1.1.17, 6.1.1.24
   ATP + L-Glutamate + tRNA-Glu <-> AMP + L-Glutamyl-tRNA-Glu + PPi + H+  (cytosol)
   Genes: hpyf:HPOKI422_02560 or hpyc:HPOKI112_03825

11. L-Glutamate-Semialdehyde: Nadp+ Oxidoreductase(L-Glutamyl-Trna(Glu)-Forming) (rxn32128_c), EC 1.2.1.70
   NADPH + H+ + L-Glutamyl-tRNA-Glu <-> L-Glutamate1-semialdehyde + NADP + tRNA-Glu  (cytosol)
   Genes: hpyc:HPOKI112_01495

12. (S)-4-Amino-5-oxopentanoate 4,5-aminomutase (rxn38136_c), EC 5.4.3.8
   L-Glutamate1-semialdehyde <-> 5-Aminolevulinate  (cytosol)
   Genes: hpyc:HPOKI112_01820

13. 5-Aminolevulinate hydro-lyase(adding 5-aminolevulinate and (rxn28081_c), EC 4.2.1.24
   2 5-Aminolevulinate -> 2 H2O + H+ + Porphobilinogen  (cytosol)
   Genes: hpyf:HPOKI422_01115

14. (4-[2-carboxyethyl]-3-[carboxymethyl]pyrrol-2-yl)methyltransferase (hydrolysing) (rxn30743_c), EC 2.5.1.61, 4.3.1.8
   4 Porphobilinogen + H2O -> 4 NH3 + Hydroxymethylbilane  (cytosol)
   Genes: hpyc:HPOKI112_01485

15. Hydroxymethylbilane hydro-lyase(cyclizing) (rxn31104_c), EC 4.2.1.75
   Hydroxymethylbilane <-> H2O + UroporphyrinogenIII  (cytosol)
   Genes: hpyc:HPOKI112_06505

16. Uroporphyrinogen Iii Decarboxylase (rxn27432_c), EC 4.1.1.37
   UroporphyrinogenIII + 4 H+ -> CoproporphyrinogenIII + 4 CO2  (cytosol)
   Genes: hpyf:HPOKI422_03985

17. Coproporphyrinogen-Iii:S-Adenosyl-L-Methionine Oxidoreductase(Decarboxylating) (rxn32318_c), EC 1.3.98.3, 1.3.99.22
   2 S-Adenosyl-L-methionine + CoproporphyrinogenIII <-> 2 L-Methionine + ProtoporphyrinogenIX + 2 5'-Deoxyadenosine + 2 CO2  (cytosol)
   Genes: hpyc:HPOKI112_03715 or heb:U063_0121

18. Protoporphyrinogen-IX:oxygen oxidoreductase (rxn02304_c), EC 1.3.3.4
   3 O2 + 2 ProtoporphyrinogenIX <-> 6 H2O + 2 Protoporphyrin  (cytosol)

19. FCLT (rxn30378_c), EC 4.99.1.1
   Protoporphyrin + Fe2+ <-> Heme + 2 H+  (cytosol)
   Genes: hpyb:HPOKI102_05655

20. Magnesium-protoporphyrin IX chelatase (rxn38539_c), EC 6.6.1.1
   Mg + H2O + ATP + Protoporphyrin <-> Mg-protoporphyrin IX + ADP + Phosphate + 3 H+  (cytosol)
   Genes: stq:Spith_1491